P1_A3 (Mvgnu/glyclact): Aromatic Acid Breakdown
Organism: an organism or community that the file does not name
3 reactions and 2 genes.
The model file names no subsystems; reactions are grouped by the subsystem or pathway that their identifiers have in BiGG, VMH, KEGG or MetaCyc, so a group may be only a fragment of its pathway.

1. Aldehyde dehydrogenase  4 hydroxyphenylacetaldehyde  NAD, EC 1.2.1.53
   4-Hydroxyphenylacetaldehyde + H2O + NAD+ <-> 4-Hydroxyphenylacetate + 2 H+ + NADH  (cytosol)
   Genes: LPDLLENK_01647
   MetaNetX MNXR95004

2. OPET decarboxylase
   5-Carboxy-2-oxohept-3-enedioate + H+ -> 2-Hydroxyhepta-2-4-dienedioate + CO2  (cytosol)
   Genes: LPDLLENK_03861
   MetaNetX MNXR142617

Boundary reactions, extracellular space, both ways: Phenylacetic acid.

Genes: LPDLLENK_01647, LPDLLENK_03861